AGORA2 Escherichia coli C 34666: CoA synthesis
Organism: Escherichia coli C 34666
13 reactions and 11 genes.

reaction | equation | compartment | EC | gene rule | PMID
ATP:Pantothenate 4-Phosphotransferase | ATP + pantetheine ⇌ ADP + H+ + Pantetheine 4-phosphate | cytosol | 2.7.1.33 | 1116002.3.5019_7.peg | -
Phosphopantetheine Adenylyltransferase (Ec 2.7.7.3) | ATP + H+ + Pantetheine 4-phosphate → Dephospho-CoA + Diphosphate | cytosol | - | 1116002.3.4669_15.peg | -
Dephospho Coenzyme A Kinase | ATP + Dephospho-CoA → ADP + CoA + H+ | cytosol | 2.7.1.24 | 1116002.3.701_12.peg | -
2 dehydropantoate formaldehyde lyase 3 methyl 2 oxobutanoate forming | 2-Dehydropantoate ⇌ 3-methyl-2-oxobutanoate + formaldehyde | cytosol | - | ECC34666_RS02295 | -
3-methyl-2-oxobutanoate hydroxymethyltransferase | 3-methyl-2-oxobutanoate + H2O + 5,10-Methylenetetrahydrofolate → 2-Dehydropantoate + 5,6,7,8-Tetrahydrofolate | cytosol | 2.1.2.11 | 1116002.3.734.peg | -
2-dehydropantoate 2-reductase | 2-Dehydropantoate + H+ + NADPH → NADP+ + (R)-Pantoate | cytosol | 1.1.1.169 | 1116002.3.999.peg | -
pantothenate synthase | beta-alanine + ATP + (R)-Pantoate → AMP + H+ + (R)-Pantothenate + Diphosphate | cytosol | 6.3.2.1 | 1116002.3.733.peg | -
Pantothenate Kinase | ATP + (R)-Pantothenate → D-4-Phosphopantothenate + ADP + H+ | cytosol | 2.7.1.33 | 1116002.3.5019_7.peg | -
Phosphopantothenate-Cysteine Ligase | D-4-Phosphopantothenate + ATP + L-cysteine → N-((R)-4-Phosphopantothenoyl)-L-cysteine + AMP + H+ + Diphosphate | cytosol | 6.3.2.-, 6.3.2.5 | ECC34666_RS04110 | -
Phosphopantothenoylcysteine Decarboxylase | N-((R)-4-Phosphopantothenoyl)-L-cysteine + H+ → CO2 + Pantetheine 4-phosphate | cytosol | 4.1.1.36 | 1116002.3.4674.peg | -
(R)-4-Phosphopantothenate:L-Cysteine Ligase Ec:6.3.2.5 | D-4-Phosphopantothenate + CTP + L-cysteine → N-((R)-4-Phosphopantothenoyl)-L-cysteine + CMP + H+ + Diphosphate | cytosol | 6.3.2.5 | 1116002.3.4674.peg | -
acyl-carrier protein synthase | apoprotein + CoA → acyl carrier protein + H+ + adenosine 3,5-bismonophosphate(4-) | cytosol | 2.7.8.7 | ECC34666_RS09585 | -
[acyl-carrier-protein] phosphodiesterase | acyl carrier protein + H2O → apoprotein + H+ + Pantetheine 4-phosphate | cytosol | 3.1.4.14 | ECC34666_RS21100 | -

Genes: ECC34666_RS02295, ECC34666_RS09585, ECC34666_RS21100, 1116002.3.701_12.peg, 1116002.3.999.peg, 1116002.3.734.peg, 1116002.3.733.peg, 1116002.3.5019_7.peg, 1116002.3.4674.peg, ECC34666_RS04110, 1116002.3.4669_15.peg